lane122s000520_bin.1.p (franciscozorrilla/soil_auxo): Pentose phosphate pathway
Organism: an organism or community that the file does not name
11 reactions and 20 genes.
The model file names no subsystems; reactions are grouped by the subsystem or pathway that their identifiers have in BiGG, VMH, KEGG or MetaCyc, so a group may be only a fragment of its pathway.

reaction | equation | compartment | EC | gene rule | PMID
Glucose 6-phosphate dehydrogenase | D-Glucose 6-phosphate + NADP+ ⇌ 6-phospho-D-glucono-1,5-lactone + H+ + NADPH | cytosol | 1.1.1.363, 1.1.1.49 | NODE_45_length_40089_cov_17_948690_3 | -
6-phosphogluconolactonase | 6-phospho-D-glucono-1,5-lactone + H2O → 6-Phospho-D-gluconate + H+ | cytosol | 3.1.1.31 | NODE_11_length_134574_cov_25_694811_95 | -
6-phosphogluconate dehydratase | 6-Phospho-D-gluconate → 2-Dehydro-3-deoxy-D-gluconate 6-phosphate + H2O | cytosol | 4.2.1.12 | NODE_30_length_64593_cov_35_638710_49 or NODE_45_length_40089_cov_17_948690_5 | -
2-dehydro-3-deoxy-phosphogluconate aldolase | 2-Dehydro-3-deoxy-D-gluconate 6-phosphate → Glyceraldehyde 3-phosphate + Pyruvate | cytosol | 4.1.2.14, 4.1.2.55 | NODE_6_length_164025_cov_32_611035_49 | -
Transaldolase | Glyceraldehyde 3-phosphate + Sedoheptulose 7-phosphate ⇌ D-Erythrose 4-phosphate + D-Fructose 6-phosphate | cytosol | 2.2.1.2 | NODE_28_length_66645_cov_29_555778_6 | -
Transketolase | D-Erythrose 4-phosphate + D-Xylulose 5-phosphate ⇌ D-Fructose 6-phosphate + Glyceraldehyde 3-phosphate | cytosol | 2.2.1.1 | NODE_17_length_102421_cov_15_625879_76 or NODE_26_length_72326_cov_17_793603_29 or NODE_26_length_72326_cov_17_793603_30 or NODE_28_length_66645_cov_29_555778_12 or (NODE_26_length_72326_cov_17_793603_29 and NODE_26_length_72326_cov_17_793603_30) | -
Transketolase | Alpha-D-Ribose 5-phosphate + D-Xylulose 5-phosphate ⇌ Glyceraldehyde 3-phosphate + Sedoheptulose 7-phosphate | cytosol | 2.2.1.1 | NODE_17_length_102421_cov_15_625879_76 or NODE_26_length_72326_cov_17_793603_29 or NODE_26_length_72326_cov_17_793603_30 or NODE_28_length_66645_cov_29_555778_12 or (NODE_26_length_72326_cov_17_793603_29 and NODE_26_length_72326_cov_17_793603_30) | -
Phosphogluconate dehydrogenase | 6-Phospho-D-gluconate + NADP+ → CO2 + NADPH + D-Ribulose 5-phosphate | cytosol | 1.1.1.351, 1.1.1.44 | NODE_13_length_129471_cov_36_369785_77 | -
Ribulose 5-phosphate 3-epimerase | D-Ribulose 5-phosphate ⇌ D-Xylulose 5-phosphate | cytosol | 5.1.3.1 | NODE_16_length_105790_cov_27_143199_107 or NODE_17_length_102421_cov_15_625879_81 or NODE_57_length_27266_cov_19_261650_16 | -
Ribose-5-phosphate isomerase | Alpha-D-Ribose 5-phosphate ⇌ D-Ribulose 5-phosphate | cytosol | 5.3.1.6 | NODE_11_length_134574_cov_25_694811_69 or NODE_23_length_76742_cov_30_671389_26 or NODE_56_length_27632_cov_11_543350_20 or NODE_80_length_12838_cov_7_434919_1 or NODE_8_length_149207_cov_28_967458_118 | -
Glucose 6 phosphate isomerase | D-Glucose 6-phosphate ⇌ Beta D glucose 6 phosphate | cytosol | 5.1.3.15, 5.3.1.9 | NODE_42_length_46430_cov_27_869199_22 | -